One subsystem of Gut microbiome atlas model msp_0040, a genome-scale metabolic model of Bacteroides massiliensis (metagenomic species pangenome msp_0040): 22 reactions.
The model file names no subsystems; reactions are grouped by the subsystem or pathway that their identifiers have in BiGG, VMH, KEGG or MetaCyc, so a group may be only a fragment of its pathway.

reaction | equation | compartment | EC | gene rule | PMID
ATP:D-ribose 5-phosphotransferase | ATP + D-Ribose → ADP + ribose-5-phosphate | cytosol | 2.7.1.15 | - | -
ATP:D-ribose-5-phosphate pyrophosphotransferase | ATP + ribose-5-phosphate → AMP + PRPP | cytosol | 2.7.6.1 | - | -
D-Ribose-5-phosphate ketol-isomerase | ribose-5-phosphate ⇌ D-Ribulose5-phosphate | cytosol | 5.3.1.6 | - | -
6-Phospho-D-gluconate:NADP+ 2-oxidoreductase (decarboxylating) | NADP + 6-Phospho-D-gluconate ⇌ NADPH + CO2 + D-Ribulose5-phosphate | cytosol | 1.1.1.44 | - | -
D-Ribulose-5-phosphate 3-epimerase | D-Ribulose5-phosphate ⇌ D-Xylulose5-phosphate | cytosol | 5.1.3.1 | - | -
D-Xylulose 5-phosphate D-glyceraldehyde-3-phosphate-lyase | Phosphate + H+ + D-Xylulose5-phosphate → H2O + Glyceraldehyde3-phosphate + Acetylphosphate | cytosol | 4.1.2.9 | - | -
2-Deoxy-D-ribose-5-phosphate acetaldehyde-lyase | deoxyribose-5-phosphate ⇌ Acetaldehyde + Glyceraldehyde3-phosphate | cytosol | 4.1.2.4 | - | -
Sedoheptulose-7-phosphate:D-glyceraldehyde-3-phosphate | Glyceraldehyde3-phosphate + Sedoheptulose7-phosphate → ribose-5-phosphate + D-Xylulose5-phosphate | cytosol | 2.2.1.1 | - | -
D-Ribose 1,5-phosphomutase | Ribose 1-phosphate ⇌ ribose-5-phosphate | cytosol | 5.4.2.2, 5.4.2.7 | - | -
Sedoheptulose-7-phosphate:D-glyceraldehyde-3-phosphate | Glyceraldehyde3-phosphate + Sedoheptulose7-phosphate ⇌ D-fructose-6-phosphate + D-Erythrose4-phosphate | cytosol | 2.2.1.2 | - | -
2-dehydro-3-deoxy-D-gluconate-6-phosphate | 2-Keto-3-deoxy-6-phosphogluconate ⇌ Pyruvate + Glyceraldehyde3-phosphate | cytosol | 4.1.2.14 | - | -
D-arabino-3-Hexulose 6-phosphate formaldehyde-lyase | Formaldehyde + D-Ribulose5-phosphate → D-arabino-6-Phospho-hex-3-ulose | cytosol | 4.1.2.- | - | -
beta-D-Glucose:NAD+ 1-oxoreductase | NAD + beta-D-Glucose ⇌ NADH + H+ + Gluconolactone | cytosol | 1.1.1.47 | - | -
D-Glucono-1,5-lactone lactonohydrolase | H2O + Gluconolactone → H+ + GLCN | cytosol | 3.1.1.17 | - | -
beta-D-Glucose:NADP+ 1-oxoreductase | NADP + beta-D-Glucose ⇌ NADPH + H+ + Gluconolactone | cytosol | 1.1.1.47 | - | -
ATP:2-dehydro-3-deoxy-D-gluconate 6-phosphotransferase | ATP + 2-keto-3-deoxygluconate → ADP + 2-Keto-3-deoxy-6-phosphogluconate | cytosol | 2.7.1.45 | - | -
D-gluconate:NADP+ oxidoreductase | NADPH + H+ + 2-Dehydro-D-gluconate → NADP + GLCN | cytosol | 1.1.1.215 | - | -
beta-D-Glucose-6-phosphate:NADP+ 1-oxoreductase | NADP + beta-D-Glucose 6-phosphate ⇌ NADPH + H+ + 6-phospho-D-glucono-1-5-lactone | cytosol | 1.1.1.49 | - | -
6-Phospho-D-glucono-1,5-lactone lactonohydrolase | H2O + 6-phospho-D-glucono-1-5-lactone → H+ + 6-Phospho-D-gluconate | cytosol | 3.1.1.31 | - | -
2-Deoxy-D-ribose 1-phosphate 1,5-phosphomutase | deoxyribose-1-phosphate ⇌ deoxyribose-5-phosphate | cytosol | 5.4.2.7 | - | -
Deoxyribokinase | ADP + deoxyribose-5-phosphate ⇌ ATP + Thyminose | cytosol | 2.7.1.15 | - | -
glycerate kinase | ATP + Glycerate → ADP + 2-Phospho-D-glycerate | cytosol | 2.7.1.31 | - | -

Subsystem: Pentose phosphate pathway